Cardiolipin Biosynthesis CL(18:1(11Z)/22:5(7Z,10Z,13Z,16Z,19Z)/20:4(5Z,8Z,11Z,14Z)/18:1(11Z)) (SMP0079020, PW080036)

Organism: Bos taurus
Category: Metabolic

Reactions:
1. NADH + Dihydroxyacetone phosphate + Hydrogen Ion => NAD + Glycerol 3-phosphate; enzyme: Glycerol-3-phosphate dehydrogenase [NAD(+)], cytoplasmic (GPD1)
2. Glycerol 3-phosphate + cis-Vaccenoyl-CoA => Coenzyme A + LPA(18:1(11Z)/0:0); enzyme: Dihydroxyacetone phosphate acyltransferase (GNPAT)
3. Clupanodonoyl-CoA + LPA(18:1(11Z)/0:0) => Coenzyme A + PA(18:1(11Z)/22:5(7Z,10Z,13Z,16Z,19Z)); enzyme: 1-acyl-sn-glycerol-3-phosphate acyltransferase delta (AGPAT4)
4. Transport: PA(18:1(11Z)/22:5(7Z,10Z,13Z,16Z,19Z)) [Mitochondrial Outer Membrane] => PA(18:1(11Z)/22:5(7Z,10Z,13Z,16Z,19Z)) [Mitochondrial Inner Membrane]
5. Cytidine triphosphate + PA(18:1(11Z)/22:5(7Z,10Z,13Z,16Z,19Z)) => CDP-DG(18:1(11Z)/22:5(7Z,10Z,13Z,16Z,19Z)) + Pyrophosphate; enzyme: Phosphatidate cytidylyltransferase 2 (CDS2); EC 2.7.7.41
6. CDP-DG(18:1(11Z)/22:5(7Z,10Z,13Z,16Z,19Z)) + Glycerol 3-phosphate => Cytidine monophosphate + PGP(18:1(11Z)/22:5(7Z,10Z,13Z,16Z,19Z)); enzyme: CDP-diacylglycerol--glycerol-3-phosphate 3-phosphatidyltransferase, mitochondrial (PGS1); EC 2.7.8.5
7. Water + PGP(18:1(11Z)/22:5(7Z,10Z,13Z,16Z,19Z)) => Phosphate + PG(18:1(11Z)/22:5(7Z,10Z,13Z,16Z,19Z)); enzyme: Protein tyrosine phosphatase, mitochondrial 1 (PTPMT1)
8. CDP-DG(20:4(5Z,8Z,11Z,14Z)/18:1(11Z)) + PG(18:1(11Z)/22:5(7Z,10Z,13Z,16Z,19Z)) => Cytidine monophosphate + CL(18:1(11Z)/22:5(7Z,10Z,13Z,16Z,19Z)/20:4(5Z,8Z,11Z,14Z)/18:1(11Z)); enzyme: CRLS1 protein (CRLS1)

Linked pathways:
Glycolysis via Dihydroxyacetone phosphate

Proteins:
Glycerol-3-phosphate dehydrogenase [NAD(+)], cytoplasmic (GPD1, Q5EA88); Phosphatidate cytidylyltransferase 2 (CDS2, A0JNC1); Dihydroxyacetone phosphate acyltransferase (GNPAT, A4IF87); CDP-diacylglycerol--glycerol-3-phosphate 3-phosphatidyltransferase, mitochondrial (PGS1, Q2KJ28); CRLS1 protein (CRLS1, A5PJS7); Protein tyrosine phosphatase, mitochondrial 1 (PTPMT1, Q2NKZ7); 1-acyl-sn-glycerol-3-phosphate acyltransferase delta (AGPAT4, Q5E9R2)

Metabolites:
CDP-DG(18:1(11Z)/22:5(7Z,10Z,13Z,16Z,19Z)); CDP-DG(20:4(5Z,8Z,11Z,14Z)/18:1(11Z)); CL(18:1(11Z)/22:5(7Z,10Z,13Z,16Z,19Z)/20:4(5Z,8Z,11Z,14Z)/18:1(11Z)); Clupanodonoyl-CoA; Coenzyme A; Cytidine monophosphate; Cytidine triphosphate; Dihydroxyacetone phosphate; Glycerol 3-phosphate; Hydrogen Ion; LPA(18:1(11Z)/0:0); NAD; NADH; PA(18:1(11Z)/22:5(7Z,10Z,13Z,16Z,19Z)); PG(18:1(11Z)/22:5(7Z,10Z,13Z,16Z,19Z)); PGP(18:1(11Z)/22:5(7Z,10Z,13Z,16Z,19Z)); Phosphate; Pyrophosphate; Water; cis-Vaccenoyl-CoA

Description:
Cardiolipin (CL) is an important component of the inner mitochondrial membrane where it constitutes about 20% of the total lipid composition. It is essential for the optimal function of numerous enzymes that are involved in mitochondrial energy metabolism. (Wikipedia) Cardiolipin biosynthesis occurs mainly in the mitochondria, but there also exists an alternative synthesis route for CDP-diacylglycerol that takes place in the endoplasmic reticulum. This second route may supplement this pathway. All membrane-localized enzymes are coloured dark green in the image. First, dihydroxyacetone phosphate (or glycerone phosphate) from glycolysis is used by the cytosolic enzyme glycerol-3-phosphate dehydrogenase [NAD(+)] to synthesize sn-glycerol 3-phosphate. Second, the mitochondrial outer membrane enzyme glycerol-3-phosphate acyltransferase esterifies an acyl-group to the sn-1 position of sn-glycerol 3-phosphate to form 1-acyl-sn-glycerol 3-phosphate (lysophosphatidic acid or LPA). Third, the enzyme 1-acyl-sn-glycerol-3-phosphate acyltransferase converts LPA into phosphatidic acid (PA or 1,2-diacyl-sn-glycerol 3-phosphate) by esterifying an acyl-group to the sn-2 position of the glycerol backbone. PA is then transferred to the inner mitochondrial membrane to continue cardiolipin synthesis. Fourth, magnesium-dependent phosphatidate cytidylyltransferase catalyzes the conversion of PA into CDP-diacylglycerol. Fifth, CDP-diacylglycerol--glycerol-3-phosphate 3-phosphatidyltransferase synthesizes phosphatidylglycerophosphate (PGP). Sixth, phosphatidylglycerophosphatase and protein-tyrosine phosphatase dephosphorylates PGP to form phosphatidylglycerol (PG). Last, cardiolipin synthase catalyzes the synthesis of cardiolipin by transferring a phosphatidyl group from a second CDP-diacylglycerol to PG. It requires a divalent metal cation cofactor.